A KEGG organism pathway
Organism: Mesorhizobium sp. AaZ16 (Prokaryotes > Bacteria > Alphaproteobacteria > Mesorhizobium) (part 8 of 8)
Derived from the reference map by orthology, which does not show that the pathway is active here.

Further reactions
  R-S-Glutathione <=> R-S-Cysteinylglycine. R-S-Glutathione + H2O <=> R-S-Cysteinylglycine + L-Glutamate (R03916, EC 2.3.2.2). Catalysed by gamma-glutamyltranspeptidase / glutathione hydrolase: ggt, ACG873_20070, ACG873_31870.
  R-S-Cysteinylglycine <=> S-Substituted L-cysteine. R-S-Cysteinylglycine + H2O <=> S-Substituted L-cysteine + Glycine (R04951, EC 3.4.11.1, 3.4.11.2). Catalysed by leucyl aminopeptidase: ACG873_06975, ACG873_28205; aminopeptidase N: pepN.
  Glutathione disulfide <=> Glutathione. 2 Glutathione + NADP+ <=> Glutathione disulfide + NADPH + H+ (R00115, EC 1.8.1.7). Catalysed by glutathione reductase (NADPH): gor (ACG873_12100).
  Glutathione <=> 5-Oxoproline + Cys-Gly. Glutathione <=> Cys-Gly + 5-Oxoproline (R11861, EC 4.3.2.7). Catalysed by glutathione-specific gamma-glutamylcyclotransferase: ACG873_14675, ACG873_20880.
  Glutathione disulfide <=> Glutathione. 2 Glutathione + ROOH <=> Glutathione disulfide + H2O + ROH (R12578, EC 1.11.1.27). Catalysed by glutaredoxin/glutathione-dependent peroxiredoxin: ACG873_05405.
  L-Fuculose 1-phosphate <=> Glycerone phosphate. L-Fuculose 1-phosphate <=> Glycerone phosphate + (S)-Lactaldehyde (R02262, EC 4.1.2.17). Catalysed by L-fuculose-phosphate aldolase: ACG873_00555.
  L-Fucose <=> L-Fucono-1,5-lactone. L-Fucose + NAD+ <=> L-Fucono-1,5-lactone + NADH + H+ (R08926, EC 1.1.1.122). Catalysed by D-threo-aldose 1-dehydrogenase: ACG873_23230, ACG873_23490.
  (R)-2,3-Dihydroxypropane-1-sulfonate <=> (2R)-3-Sulfolactate. (R)-2,3-Dihydroxypropane-1-sulfonate + 2 NAD+ + H2O <=> (2R)-3-Sulfolactate + 2 NADH + 2 H+ (R09545, EC 1.1.1.308). Catalysed by sulfopropanediol 3-dehydrogenase: hisD (ACG873_29790).
  Nitroalkane <=> Nitrite. Ethylnitronate + Oxygen + Reduced FMN <=> Acetaldehyde + Nitrite + FMN + H2O (R00025, EC 1.13.12.16). Catalysed by nitronate monooxygenase: ACG873_02380.
  Peptide <=> L-Proline. Peptide + H2O <=> L-Proline + Peptide (R00135, EC 3.4.11.5). Catalysed by proline iminopeptidase: pip (ACG873_06770), ACG873_10220.
  (R)-Malate <=> Pyruvate. (R)-Malate + NAD+ <=> Pyruvate + CO2 + NADH + H+ (R00215, EC 1.1.1.83). Catalysed by tartrate dehydrogenase/decarboxylase / D-malate dehydrogenase: ACG873_16340, ACG873_17235, ACG873_17265.
  4-Carboxy-4-hydroxy-2-oxoadipate <=> Oxaloacetate. 4-Carboxy-4-hydroxy-2-oxoadipate <=> Oxaloacetate + Pyruvate (R00350, EC 4.1.3.17). Catalysed by 4-hydroxy-4-methyl-2-oxoglutarate aldolase: ACG873_25600.
  4-Hydroxy-2-oxoglutarate <=> Glyoxylate. 4-Hydroxy-2-oxoglutarate <=> Pyruvate + Glyoxylate (R00470, EC 4.1.3.42). Catalysed by 2-dehydro-3-deoxyphosphogluconate aldolase / (4S)-4-hydroxy-2-oxoglutarate aldolase: ACG873_19200.
  L-Asparagine <=> L-Aspartate. ATP + L-Aspartate + L-Glutamine + H2O <=> AMP + Diphosphate + L-Asparagine + L-Glutamate (R00578, EC 6.3.5.4). Catalysed by asparagine synthase (glutamine-hydrolysing): asnB (ACG873_01090).
  ITP <=> IMP. ITP + H2O <=> IMP + Diphosphate (R00720, EC 3.6.1.66, 3.6.1.8). Catalysed by nucleoside triphosphate diphosphatase: mazG.
  ITP <=> IDP. ATP + IDP <=> ADP + ITP (R00722, EC 2.7.4.6). Catalysed by nucleoside-diphosphate kinase: ndk.
  Ethanol <=> Acetaldehyde. Ethanol + NAD+ <=> Acetaldehyde + NADH + H+ (R00754, EC 1.1.1.1). Catalysed by alcohol dehydrogenase: ACG873_22605; S-(hydroxymethyl)glutathione dehydrogenase / alcohol dehydrogenase: ACG873_11560.
  D-Sorbitol <=> D-Fructose. D-Sorbitol + NAD+ <=> D-Fructose + NADH + H+ (R00875, EC 1.1.1.-). Catalysed by galactitol 2-dehydrogenase / sorbitol dehydrogenase: ACG873_25160.
  D-Ribose <=> D-Ribose 5-phosphate. ATP + D-Ribose <=> ADP + D-Ribose 5-phosphate (R01051, EC 2.7.1.15). Catalysed by ribokinase: ACG873_00645, ACG873_25775, ACG873_27160.
  O-Acetyl-L-homoserine <=> L-Homocysteine. O-Acetyl-L-homoserine + Hydrogen sulfide <=> L-Homocysteine + Acetate (R01287, EC 2.5.1.49). Catalysed by O-acetylhomoserine (thiol)-lyase: ACG873_12200.
  Acyl-[acyl-carrier protein] <=> trans-2,3-Dehydroacyl-[acyl-carrier protein]. Acyl-[acyl-carrier protein] + NADP+ <=> trans-2,3-Dehydroacyl-[acyl-carrier protein] + NADPH + H+ (R01404, EC 1.3.1.10). Catalysed by enoyl-[acyl-carrier protein] reductase I: fabI.
  5-Methylcytosine <=> Thymine. 5-Methylcytosine + H2O <=> Thymine + Ammonia (R01411, EC 3.5.4.1). Catalysed by cytosine/creatinine deaminase: ACG873_29190.
  1,4-beta-D-Xylan <=> D-Xylose. D-Xylose + 1,4-beta-D-Xylan <=> 1,4-beta-D-Xylan + H2O (R01433, EC 3.2.1.37). Catalysed by xylan 1,4-beta-xylosidase: ACG873_28795.
  D-Xylose <=> D-Xylonolactone. D-Xylose + NAD+ <=> D-Xylonolactone + NADH + H+ (R01429, EC 1.1.1.175). Catalysed by D-xylose 1-dehydrogenase: ACG873_22925.
  D-Xylonate <=> 2-Dehydro-3-deoxy-D-xylonate. D-Xylonate <=> 2-Dehydro-3-deoxy-D-xylonate + H2O (R02429, EC 4.2.1.82). Catalysed by xylonate dehydratase: ACG873_29325.
  D-Xylose <=> D-Xylulose (R01432, EC 5.3.1.5). Catalysed by xylose isomerase: xylA, ACG873_25750.
  Cob(I)alamin <=> Cobamide coenzyme. ATP + Cob(I)alamin <=> Triphosphate + Cobamide coenzyme (R01492, EC 2.5.1.17). Catalysed by cob(I)alamin adenosyltransferase: ACG873_20715; cob(I)alamin adenosyltransferase: cobO.
  Deoxycytidine <=> dCMP. dCMP + H2O <=> Deoxycytidine + Orthophosphate (R01664, EC 3.1.3.5, 3.1.3.89). Catalysed by 5'/3'-nucleotidase: surE; 5'-nucleotidase: ACG873_06580, ACG873_23280; 5'-nucleotidase / UDP-sugar diphosphatase: ACG873_19275.
  Deoxycytidine <=> dCMP. ATP + Deoxycytidine <=> ADP + dCMP (R01666, EC 2.7.1.74). Catalysed by deoxyadenosine/deoxycytidine kinase: ACG873_03990, ACG873_12945.
  Pyridoxal <=> Pyridoxine. Pyridoxine + NADP+ <=> Pyridoxal + NADPH + H+ (R01708, EC 1.1.1.65). Catalysed by pyridoxine 4-dehydrogenase: ACG873_21060.
  Pyridoxal <=> Pyridoxamine. Pyridoxamine + H2O + Oxygen <=> Pyridoxal + Ammonia + Hydrogen peroxide (R01710, EC 1.4.3.5). Catalysed by pyridoxamine 5'-phosphate oxidase: pdxH.
  Pyridoxal <=> Pyridoxine. Pyridoxine + Oxygen <=> Pyridoxal + Hydrogen peroxide (R01711, EC 1.4.3.5). Catalysed by pyridoxamine 5'-phosphate oxidase: pdxH.
  (R)-S-Lactoylglutathione <=> (R)-Lactate. (R)-S-Lactoylglutathione + H2O <=> Glutathione + (R)-Lactate (R01736, EC 3.1.2.6). Catalysed by hydroxyacylglutathione hydrolase: ACG873_18205, gloB (ACG873_20930).
  O-Acetyl-L-homoserine <=> L-Homoserine. Acetyl-CoA + L-Homoserine <=> CoA + O-Acetyl-L-homoserine (R01776, EC 2.3.1.31). Catalysed by homoserine O-acetyltransferase/O-succinyltransferase: ACG873_20905.
  Quinate <=> 3-Dehydroquinate. Quinate + NAD+ <=> 3-Dehydroquinate + NADH + H+ (R01872, EC 1.1.1.24). Catalysed by quinate/shikimate dehydrogenase (NAD+): ACG873_08065, ACG873_12360, ACG873_21090.
  D-Glucosamine <=> D-Glucosamine 6-phosphate. ATP + D-Glucosamine <=> ADP + D-Glucosamine 6-phosphate (R01961, EC 2.7.1.8). Catalysed by glucosamine kinase: ACG873_26250.
  O-Acetyl-L-homoserine <=> L-Homocysteine. O-Acetyl-L-homoserine + Thiosulfate + Thioredoxin + H+ <=> L-Homocysteine + Sulfite + Thioredoxin disulfide + Acetate (R02026). Catalysed by cystathionine gamma-synthase: ACG873_31330; O-acetylhomoserine (thiol)-lyase: ACG873_12200.
  Imidazole-4-acetaldehyde <=> Imidazole-4-acetate. Imidazole-4-acetaldehyde + NAD+ + H2O <=> Imidazole-4-acetate + NADH + H+ (R04065, EC 1.2.1.3). Catalysed by aldehyde dehydrogenase (NAD+): ACG873_16120, ACG873_17180, ACG873_21075, ACG873_30570.
  N-Methylhistamine <=> Methylimidazole acetaldehyde. N-Methylhistamine + H2O + Oxygen <=> Methylimidazole acetaldehyde + Ammonia + Hydrogen peroxide (R04674, EC 1.4.3.4). Catalysed by monoamine oxidase: ACG873_23845, ACG873_32530.
  Nicotinamide-beta-riboside <=> Nicotinamide. Nicotinamide-beta-riboside + Orthophosphate <=> Nicotinamide + alpha-D-Ribose 1-phosphate (R02294, EC 2.4.2.1). Catalysed by purine-nucleoside phosphorylase: ACG873_10165; purine-nucleoside phosphorylase: ACG873_11865.
  Nicotinamide-beta-riboside <=> Nicotinamide D-ribonucleotide. Nicotinamide D-ribonucleotide + H2O <=> Nicotinamide-beta-riboside + Orthophosphate (R02323, EC 3.1.3.5). Catalysed by 5'/3'-nucleotidase: surE; 5'-nucleotidase / UDP-sugar diphosphatase: ACG873_19275.
  Nicotinamide D-ribonucleotide <=> NAD+. NAD+ + H2O <=> AMP + Nicotinamide D-ribonucleotide (R00103, EC 3.6.1.22, 3.6.1.9). Catalysed by NAD+ diphosphatase: nudC; nucleoside triphosphate diphosphatase: mazG.
  Nicotinamide D-ribonucleotide <=> NAD+. ATP + Nicotinamide D-ribonucleotide <=> Diphosphate + NAD+ (R00137, EC 2.7.7.18). Catalysed by nicotinate-nucleotide adenylyltransferase: ACG873_22785.
  Nicotinamide D-ribonucleotide <=> Nicotinate D-ribonucleotide. Nicotinamide D-ribonucleotide + H2O <=> Nicotinate D-ribonucleotide + Ammonia (R02322, EC 3.5.1.42). Catalysed by nicotinamide-nucleotide amidase: ACG873_10800.
  L-Rhamnose <=> L-Rhamnulose (R02437, EC 5.3.1.14). Catalysed by L-rhamnose isomerase / sugar isomerase: rhaI (ACG873_04460).
  Deoxycytidine <=> Deoxyuridine. Deoxycytidine + H2O <=> Deoxyuridine + Ammonia (R02485, EC 3.5.4.5). Catalysed by cytidine deaminase: cdd.
  Deoxyuridine <=> dUMP. dUMP + H2O <=> Deoxyuridine + Orthophosphate (R02102, EC 3.1.3.5, 3.1.3.89). Catalysed by 5'/3'-nucleotidase: surE; 5'-nucleotidase: ACG873_06580, ACG873_23280; 5'-nucleotidase / UDP-sugar diphosphatase: ACG873_19275.
  Deoxyuridine <=> Uracil. Deoxyuridine + Orthophosphate <=> Uracil + 2-Deoxy-D-ribose 1-phosphate (R02484, EC 2.4.2.4, 2.4.2.1). Catalysed by thymidine phosphorylase: deoA; purine-nucleoside phosphorylase: ACG873_10165; purine-nucleoside phosphorylase: ACG873_11865.
  (R)-Lactaldehyde <=> Methylglyoxal. (R)-Lactaldehyde + NAD+ <=> Methylglyoxal + NADH + H+ (R02527, EC 1.1.1.79). Catalysed by glyoxylate/hydroxypyruvate reductase: ACG873_17275, ACG873_28585.
  (R)-S-Lactoylglutathione <=> Methylglyoxal. (R)-S-Lactoylglutathione <=> Glutathione + Methylglyoxal (R02530, EC 4.4.1.5). Catalysed by lactoylglutathione lyase: ACG873_11830.
  beta-D-Fructose 6-phosphate <=> alpha-D-Glucose 6-phosphate. alpha-D-Glucose 6-phosphate <=> beta-D-Fructose 6-phosphate (R02740, EC 5.3.1.9). Catalysed by glucose-6-phosphate isomerase: pgi.
  2-Deoxy-D-ribose 1-phosphate <=> 2-Deoxy-D-ribose 5-phosphate (R02749, EC 5.4.2.7). Catalysed by phosphopentomutase: ACG873_28130.
  2-Deoxy-D-ribose 5-phosphate <=> D-Glyceraldehyde 3-phosphate. 2-Deoxy-D-ribose 5-phosphate <=> D-Glyceraldehyde 3-phosphate + Acetaldehyde (R01066, EC 4.1.2.4). Catalysed by deoxyribose-phosphate aldolase: deoC (ACG873_21080).
  2-Deoxy-D-ribose 5-phosphate <=> Deoxyribose. 2-Deoxy-D-ribose 5-phosphate + ADP <=> Deoxyribose + ATP (R02750, EC 2.7.1.15). Catalysed by ribokinase: ACG873_00645, ACG873_25775, ACG873_27160.
  3-Oxoacyl-[acyl-carrier protein] <=> (3R)-3-Hydroxyacyl-[acyl-carrier protein]. (3R)-3-Hydroxyacyl-[acyl-carrier protein] + NADP+ <=> 3-Oxoacyl-[acyl-carrier protein] + NADPH + H+ (R02767, EC 1.1.1.100). Catalysed by 3-oxoacyl-[acyl-carrier protein] reductase: fabG, ACG873_03405, ACG873_09755, ACG873_10160, ACG873_12015, ACG873_13665, ACG873_18615, ACG873_30575.
  (3R)-3-Hydroxyacyl-[acyl-carrier protein] <=> trans-2,3-Dehydroacyl-[acyl-carrier protein]. (3R)-3-Hydroxyacyl-[acyl-carrier protein] <=> trans-2,3-Dehydroacyl-[acyl-carrier protein] + H2O (R10208, EC 4.2.1.59). Catalysed by 3-hydroxyacyl-[acyl-carrier protein] dehydratase / trans-2-decenoyl-[acyl-carrier protein] isomerase: fabA; 3-hydroxyacyl-[acyl-carrier-protein] dehydratase: fabZ.
  UDP-N-acetylmuramoyl-L-alanine <=> UDP-N-acetylmuramoyl-L-alanyl-D-glutamate. ATP + UDP-N-acetylmuramoyl-L-alanine + D-Glutamate <=> ADP + Orthophosphate + UDP-N-acetylmuramoyl-L-alanyl-D-glutamate (R02783, EC 6.3.2.9). Catalysed by UDP-N-acetylmuramoylalanine--D-glutamate ligase: murD (ACG873_15750).
  UDP-N-acetylmuramoyl-L-alanyl-gamma-D-glutamyl-L-lysine <=> UDPMurNAc(oyl-L-Ala-D-gamma-Glu-L-Lys-D-Ala-D-Ala). ATP + UDP-N-acetylmuramoyl-L-alanyl-gamma-D-glutamyl-L-lysine + D-Alanyl-D-alanine <=> ADP + Orthophosphate + UDPMurNAc(oyl-L-Ala-D-gamma-Glu-L-Lys-D-Ala-D-Ala) (R04573, EC 6.3.2.10). Catalysed by UDP-N-acetylmuramoyl-tripeptide--D-alanyl-D-alanine ligase: ACG873_15760.
  UDPMurNAc(oyl-L-Ala-D-gamma-Glu-L-Lys-D-Ala-D-Ala) <=> MurAc(oyl-L-Ala-D-gamma-Glu-L-Lys-D-Ala-D-Ala)-diphospho-undecaprenol. UDPMurNAc(oyl-L-Ala-D-gamma-Glu-L-Lys-D-Ala-D-Ala) + di-trans,poly-cis-Undecaprenyl phosphate <=> UMP + MurAc(oyl-L-Ala-D-gamma-Glu-L-Lys-D-Ala-D-Ala)-diphospho-undecaprenol (R05629, EC 2.7.8.13). Catalysed by phospho-N-acetylmuramoyl-pentapeptide-transferase: mraY.
  MurAc(oyl-L-Ala-D-gamma-Glu-L-Lys-D-Ala-D-Ala)-diphospho-undecaprenol <=> Undecaprenyl-diphospho-N-acetylmuramoyl-(N-acetylglucosamine)-L-alanyl-gamma-D-glutamyl-L-lysyl-D-alanyl-D-alanine. MurAc(oyl-L-Ala-D-gamma-Glu-L-Lys-D-Ala-D-Ala)-diphospho-undecaprenol + UDP-N-acetyl-alpha-D-glucosamine <=> Undecaprenyl-diphospho-N-acetylmuramoyl-(N-acetylglucosamine)-L-alanyl-gamma-D-glutamyl-L-lysyl-D-alanyl-D-alanine + UDP (R05662, EC 2.4.1.227). Catalysed by UDP-N-acetylglucosamine--N-acetylmuramyl-(pentapeptide) pyrophosphoryl-undecaprenol N-acetylglucosamine transferase: murG.
  5-Hydroxyindoleacetaldehyde <=> Serotonin. Serotonin + H2O + Oxygen <=> 5-Hydroxyindoleacetaldehyde + Ammonia + Hydrogen peroxide (R02908, EC 1.4.3.4). Catalysed by monoamine oxidase: ACG873_23845, ACG873_32530.
  Pantetheine <=> Pantetheine 4'-phosphate. ATP + Pantetheine <=> ADP + Pantetheine 4'-phosphate (R02971, EC 2.7.1.33). Catalysed by type I pantothenate kinase: coaA.
  UDP-N-acetylmuramoyl-L-alanine <=> UDP-N-acetylmuramate. ATP + UDP-N-acetylmuramate + L-Alanine <=> ADP + Orthophosphate + UDP-N-acetylmuramoyl-L-alanine (R03193, EC 6.3.2.8). Catalysed by UDP-N-acetylmuramate--alanine ligase: murC (ACG873_15735).
  O-Acetyl-L-homoserine <=> L-Cystathionine. O-Acetyl-L-homoserine + L-Cysteine <=> L-Cystathionine + Acetate (R03217, EC 2.5.1.48). Catalysed by cystathionine gamma-synthase: ACG873_31330.
  4-Trimethylammoniobutanal <=> 4-Trimethylammoniobutanoate. 4-Trimethylammoniobutanal + NAD+ + H2O <=> 4-Trimethylammoniobutanoate + NADH + H+ (R03283, EC 1.2.1.3). Catalysed by aldehyde dehydrogenase (NAD+): ACG873_16120, ACG873_17180, ACG873_21075, ACG873_30570.
  2-Carboxy-2,5-dihydro-5-oxofuran-2-acetate <=> 3-Carboxy-cis,cis-muconate (R03307, EC 5.5.1.2). Catalysed by 3-carboxy-cis,cis-muconate cycloisomerase: ACG873_28435.
  3-Carboxy-cis,cis-muconate <=> 3,4-Dihydroxybenzoate. 3,4-Dihydroxybenzoate + Oxygen <=> 3-Carboxy-cis,cis-muconate (R01631, EC 1.13.11.3). Catalysed by protocatechuate 3,4-dioxygenase, alpha subunit: pcaG (ACG873_28440).
  2-Carboxy-2,5-dihydro-5-oxofuran-2-acetate <=> 2-Oxo-2,3-dihydrofuran-5-acetate. 2-Carboxy-2,5-dihydro-5-oxofuran-2-acetate <=> 2-Oxo-2,3-dihydrofuran-5-acetate + CO2 (R03470, EC 4.1.1.44). Catalysed by 4-carboxymuconolactone decarboxylase: pcaC (ACG873_28450).
  2',3'-Cyclic AMP <=> 3'-AMP. 2',3'-Cyclic AMP + H2O <=> 3'-AMP (R03537, EC 3.1.4.16). Catalysed by 2',3'-cyclic-nucleotide 2'-phosphodiesterase / 3'-nucleotidase: ACG873_09125; 2',3'-cyclic-nucleotide 2'-phosphodiesterase: ACG873_22555.
  3'-AMP <=> Adenosine. 3'-AMP + H2O <=> Adenosine + Orthophosphate (R01562, EC 3.1.3.6). Catalysed by 2',3'-cyclic-nucleotide 2'-phosphodiesterase / 3'-nucleotidase: ACG873_09125; 5'/3'-nucleotidase: surE.
  2',3'-Cyclic UMP <=> 3'-UMP. 2',3'-Cyclic UMP + H2O <=> 3'-UMP (R03538, EC 3.1.4.16). Catalysed by 2',3'-cyclic-nucleotide 2'-phosphodiesterase / 3'-nucleotidase: ACG873_09125; 2',3'-cyclic-nucleotide 2'-phosphodiesterase: ACG873_22555.
  3'-UMP <=> Uridine. 3'-UMP + H2O <=> Uridine + Orthophosphate (R01877, EC 3.1.3.6). Catalysed by 2',3'-cyclic-nucleotide 2'-phosphodiesterase / 3'-nucleotidase: ACG873_09125; 5'/3'-nucleotidase: surE.
  Carbamate <=> Carbamoyl phosphate. ATP + Carbamate <=> ADP + Carbamoyl phosphate (R01395, EC 6.3.5.5). Catalysed by carbamoyl-phosphate synthase large subunit: carB.
  L-Selenocysteine <=> L-Alanine + Hydrogen selenide. L-Selenocysteine + Reduced acceptor <=> Hydrogen selenide + L-Alanine + Acceptor (R03599, EC 4.4.1.16). Catalysed by cysteine desulfurase / selenocysteine lyase: ACG873_12665.
  Hydrogen selenide <=> Selenophosphoric acid. ATP + Hydrogen selenide + H2O <=> AMP + Selenophosphoric acid + Orthophosphate (R03595, EC 2.7.9.3). Catalysed by selenide, water dikinase: selD (ACG873_20095).
  2-Dehydro-3-deoxy-L-fuconate <=> L-Fuconate. L-Fuconate <=> 2-Dehydro-3-deoxy-L-fuconate + H2O (R03688, EC 4.2.1.68). Catalysed by L-fuconate dehydratase: ACG873_04425.
  Aminoacetone <=> Methylglyoxal. Aminoacetone + H2O + Oxygen <=> Methylglyoxal + Ammonia + Hydrogen peroxide (R02529, EC 1.4.3.4). Catalysed by monoamine oxidase: ACG873_23845, ACG873_32530.
  Phylloquinone <=> Phylloquinol. Phylloquinone + NADH + H+ <=> Phylloquinol + NAD+ (R03816, EC 1.6.5.2). Catalysed by NAD(P)H dehydrogenase (quinone): ACG873_08305.
  Glutaminyl-tRNA <=> L-Glutamyl-tRNA(Gln). Glutaminyl-tRNA + L-Glutamate + Orthophosphate + ADP <=> L-Glutamyl-tRNA(Gln) + L-Glutamine + ATP + H2O (R03905, EC 6.3.5.7). Catalysed by aspartyl-tRNA(Asn)/glutamyl-tRNA(Gln) amidotransferase subunit A: ACG873_07070, ACG873_11380; aspartyl-tRNA(Asn)/glutamyl-tRNA(Gln) amidotransferase subunit B: gatB (ACG873_12510); aspartyl-tRNA(Asn)/glutamyl-tRNA(Gln) amidotransferase subunit C: gatC (ACG873_11390).
  2',3'-Cyclic CMP <=> 3'-CMP. 2',3'-Cyclic CMP + H2O <=> 3'-CMP (R03929, EC 3.1.4.16). Catalysed by 2',3'-cyclic-nucleotide 2'-phosphodiesterase / 3'-nucleotidase: ACG873_09125; 2',3'-cyclic-nucleotide 2'-phosphodiesterase: ACG873_22555.
  3'-CMP <=> Cytidine. 3'-CMP + H2O <=> Cytidine + Orthophosphate (R02370, EC 3.1.3.6). Catalysed by 2',3'-cyclic-nucleotide 2'-phosphodiesterase / 3'-nucleotidase: ACG873_09125; 5'/3'-nucleotidase: surE.
  2-Hydroxyglutarate <=> 2-Hydroxyglutaryl-CoA. Acetyl-CoA + 2-Hydroxyglutarate <=> Acetate + 2-Hydroxyglutaryl-CoA (R04000, EC 2.8.3.12). Catalysed by glutaconate CoA-transferase, subunit A: ACG873_28410; glutaconate CoA-transferase, subunit B: ACG873_28415.
  3-Hydroxyisovaleryl-CoA <=> 3-Methylcrotonyl-CoA. 3-Hydroxyisovaleryl-CoA <=> 3-Methylcrotonyl-CoA + H2O (R04137, EC 4.2.1.17). Catalysed by enoyl-CoA hydratase: ACG873_28120; 3-hydroxyacyl-CoA dehydrogenase / enoyl-CoA hydratase / 3-hydroxybutyryl-CoA epimerase: ACG873_16870, ACG873_29530.
  alpha-D-Galactosyl-(1->4)-beta-D-galactosyl-(1->4)-beta-D-glucosyl-(1<->1)-ceramide <=> Lactosylceramide. alpha-D-Galactosyl-(1->4)-beta-D-galactosyl-(1->4)-beta-D-glucosyl-(1<->1)-ceramide + H2O <=> D-Galactose + Lactosylceramide (R03618, EC 3.2.1.22). Catalysed by alpha-galactosidase: ACG873_09360, ACG873_09385.
  (2S,3S)-3-Hydroxy-2-methylbutanoyl-CoA <=> 2-Methylacetoacetyl-CoA. (2S,3S)-3-Hydroxy-2-methylbutanoyl-CoA + NAD+ <=> 2-Methylacetoacetyl-CoA + NADH + H+ (R04203, EC 1.1.1.35). Catalysed by 3-hydroxyacyl-CoA dehydrogenase / enoyl-CoA hydratase / 3-hydroxybutyryl-CoA epimerase: ACG873_16870, ACG873_29530.
  (2S,3S)-3-Hydroxy-2-methylbutanoyl-CoA <=> 2-Methylbut-2-enoyl-CoA. (2S,3S)-3-Hydroxy-2-methylbutanoyl-CoA <=> 2-Methylbut-2-enoyl-CoA + H2O (R04204, EC 4.2.1.17). Catalysed by enoyl-CoA hydratase: ACG873_28120; 3-hydroxyacyl-CoA dehydrogenase / enoyl-CoA hydratase / 3-hydroxybutyryl-CoA epimerase: ACG873_16870, ACG873_29530.
  2-Methylbut-2-enoyl-CoA <=> (S)-2-Methylbutanoyl-CoA. (S)-2-Methylbutanoyl-CoA + Acceptor <=> 2-Methylbut-2-enoyl-CoA + Reduced acceptor (R03172, EC 1.3.8.7). Catalysed by acyl-CoA dehydrogenase: ACG873_07855, ACG873_19490, ACG873_19945.
  Phenylpropanoate <=> cis-3-(Carboxy-ethyl)-3,5-cyclo-hexadiene-1,2-diol. Phenylpropanoate + Oxygen + NADH + H+ <=> cis-3-(Carboxy-ethyl)-3,5-cyclo-hexadiene-1,2-diol + NAD+ (R06782, EC 1.14.12.19). Catalysed by 3-phenylpropionate/trans-cinnamate dioxygenase ferredoxin reductase component: ACG873_16475, ACG873_25590, ACG873_26760; 3-phenylpropionate/trans-cinnamate dioxygenase ferredoxin component: ACG873_16480.
  5-Hydroxyindoleacetaldehyde <=> 5-Hydroxyindoleacetate. 5-Hydroxyindoleacetaldehyde + NAD+ + H2O <=> 5-Hydroxyindoleacetate + H+ + NADH (R04903, EC 1.2.1.3). Catalysed by aldehyde dehydrogenase (NAD+): ACG873_16120, ACG873_17180, ACG873_21075, ACG873_30570.
  5-Hydroxykynurenamine <=> 4,6-Dihydroxyquinoline. 5-Hydroxykynurenamine + H2O + Oxygen <=> 4,6-Dihydroxyquinoline + Ammonia + Hydrogen peroxide + H2O (R04908, EC 1.4.3.4). Catalysed by monoamine oxidase: ACG873_23845, ACG873_32530.
  5-Hydroxykynurenamine <=> 5-Hydroxykynurenine. 5-Hydroxykynurenamine + CO2 <=> 5-Hydroxykynurenine (R04909, EC 4.1.1.28). Catalysed by aromatic-L-amino-acid/L-tryptophan decarboxylase: ACG873_02145.
  Se-Methyl-L-selenocysteine <=> Methaneselenol. Se-Methyl-L-selenocysteine + H2O <=> Pyruvate + Ammonia + Methaneselenol (R09366, EC 4.4.1.1). Catalysed by cystathionine gamma-lyase: ACG873_15790.
  L-Selenocysteine <=> L-Selenocystathionine. O-Phosphorylhomoserine + L-Selenocysteine <=> L-Selenocystathionine + Orthophosphate (R04944, EC 2.5.1.48). Catalysed by cystathionine gamma-synthase: ACG873_31330.
  L-Selenocystathionine <=> Selenohomocysteine. L-Selenocystathionine + H2O <=> Selenohomocysteine + Ammonia + Pyruvate (R04941, EC 4.4.1.13). Catalysed by cysteine-S-conjugate beta-lyase: ACG873_07375.
  Selenohomocysteine <=> L-Selenomethionine. Selenohomocysteine + 5-Methyltetrahydropteroyltri-L-glutamate <=> L-Selenomethionine + Tetrahydropteroyltri-L-glutamate (R09365, EC 2.1.1.13, 2.1.1.14). Catalysed by 5-methyltetrahydrofolate--homocysteine methyltransferase: bmt, ACG873_14395; 5-methyltetrahydropteroyltriglutamate--homocysteine methyltransferase: ACG873_11570.
  L-Selenomethionine <=> Methaneselenol. L-Selenomethionine + H2O <=> Methaneselenol + Ammonia + 2-Oxobutanoate (R04770, EC 4.4.1.1, 4.4.1.11). Catalysed by cystathionine gamma-lyase: ACG873_15790; methionine-gamma-lyase: ACG873_00995.
  L-Selenomethionine <=> Selenomethionyl-tRNA(Met). ATP + L-Selenomethionine + tRNA(Met) <=> AMP + Diphosphate + Selenomethionyl-tRNA(Met) (R04773, EC 6.1.1.10). Catalysed by methionyl-tRNA synthetase: metG (ACG873_09515).
  L-Selenocysteine <=> L-Selenocystathionine. O-Succinyl-L-homoserine + L-Selenocysteine <=> L-Selenocystathionine + Succinate (R04946, EC 2.5.1.48). Catalysed by cystathionine gamma-synthase: ACG873_31330.
  2',3'-Cyclic GMP <=> Guanosine 3'-phosphate. 2',3'-Cyclic GMP + H2O <=> Guanosine 3'-phosphate (R05135, EC 3.1.4.16). Catalysed by 2',3'-cyclic-nucleotide 2'-phosphodiesterase / 3'-nucleotidase: ACG873_09125; 2',3'-cyclic-nucleotide 2'-phosphodiesterase: ACG873_22555.
  Guanosine 3'-phosphate <=> Guanosine. Guanosine 3'-phosphate + H2O <=> Guanosine + Orthophosphate (R02148, EC 3.1.3.6). Catalysed by 2',3'-cyclic-nucleotide 2'-phosphodiesterase / 3'-nucleotidase: ACG873_09125; 5'/3'-nucleotidase: surE.
  trans-3-Chloroacrylic acid <=> trans-3-Chloroallyl aldehyde. trans-3-Chloroallyl aldehyde + H2O <=> trans-3-Chloroacrylic acid + 2 H+ (R05237, EC 1.2.1.3). Catalysed by aldehyde dehydrogenase (NAD+): ACG873_16120, ACG873_17180, ACG873_21075, ACG873_30570.
  trans-3-Chloroallyl aldehyde <=> trans-3-Chloro-2-propene-1-ol. trans-3-Chloro-2-propene-1-ol + NAD+ <=> trans-3-Chloroallyl aldehyde + NADH + H+ (R05233, EC 1.1.1.1). Catalysed by alcohol dehydrogenase: ACG873_22605; S-(hydroxymethyl)glutathione dehydrogenase / alcohol dehydrogenase: ACG873_11560.
  cis-3-Chloroacrylic acid <=> cis-3-Chloroallyl aldehyde. cis-3-Chloroallyl aldehyde + H2O <=> cis-3-Chloroacrylic acid + 2 H+ (R05238, EC 1.2.1.3). Catalysed by aldehyde dehydrogenase (NAD+): ACG873_16120, ACG873_17180, ACG873_21075, ACG873_30570.
  cis-3-Chloroallyl aldehyde <=> cis-3-Chloro-2-propene-1-ol. cis-3-Chloro-2-propene-1-ol + NAD+ <=> cis-3-Chloroallyl aldehyde + NADH + H+ (R05234, EC 1.1.1.1). Catalysed by alcohol dehydrogenase: ACG873_22605; S-(hydroxymethyl)glutathione dehydrogenase / alcohol dehydrogenase: ACG873_11560.
  Chloroacetic acid <=> Chloroacetaldehyde. Chloroacetaldehyde + NAD+ + H2O <=> Chloroacetic acid + NADH + H+ (R05286, EC 1.2.1.3). Catalysed by aldehyde dehydrogenase (NAD+): ACG873_16120, ACG873_17180, ACG873_21075, ACG873_30570.
  Chloroacetic acid <=> Glycolate. Chloroacetic acid + H2O <=> Glycolate + Hydrochloric acid (R05287, EC 3.8.1.2, 3.8.1.3). Catalysed by 2-haloacid dehalogenase: ACG873_05755, ACG873_17255; haloacetate dehalogenase: ACG873_15365.
  cis-2-Chloro-4-carboxymethylenebut-2-en-1,4-olide <=> 2-Chloromaleylacetate. cis-2-Chloro-4-carboxymethylenebut-2-en-1,4-olide + H2O <=> 2-Chloromaleylacetate (R05511, EC 3.1.1.45). Catalysed by carboxymethylenebutenolidase: ACG873_15545.
  4-Chlorocatechol <=> 5-Chloro-2-hydroxymuconic semialdehyde. 4-Chlorocatechol + Oxygen <=> 5-Chloro-2-hydroxymuconic semialdehyde (R05406, EC 1.13.11.2). Catalysed by catechol 2,3-dioxygenase: ACG873_11735.
  Cobalt-precorrin 3 <=> Cobalt-precorrin 4. Cobalt-precorrin 3 + S-Adenosyl-L-methionine <=> Cobalt-precorrin 4 + S-Adenosyl-L-homocysteine (R05809, EC 2.1.1.131). Catalysed by precorrin-3B C17-methyltransferase / cobalt-factor III methyltransferase: ACG873_15065.
  D-Sorbitol <=> Sorbitol 6-phosphate. Protein N(pi)-phospho-L-histidine + D-Sorbitol <=> Protein histidine + Sorbitol 6-phosphate (R05820, EC 2.7.1.198). Catalysed by glucitol/sorbitol PTS system EIIA component: ACG873_04855; glucitol/sorbitol PTS system EIIB component: ACG873_04850; glucitol/sorbitol PTS system EIIC component: ACG873_04845.
  L-Allothreonine <=> Glycine. L-Allothreonine <=> Glycine + Acetaldehyde (R06171, EC 4.1.2.48). Catalysed by threonine aldolase: ACG873_19340.
  (R,R)-Tartaric acid <=> 2-Hydroxy-3-oxosuccinate. (R,R)-Tartaric acid + NAD+ <=> 2-Hydroxy-3-oxosuccinate + NADH + H+ (R06180, EC 1.1.1.93). Catalysed by tartrate dehydrogenase/decarboxylase / D-malate dehydrogenase: ACG873_16340, ACG873_17235, ACG873_17265.
  4-Fluoromuconolactone <=> 2-Maleylacetate. 4-Fluoromuconolactone + H2O <=> 2-Maleylacetate + Hydrofluoric acid (R08121, EC 3.1.1.45). Catalysed by carboxymethylenebutenolidase: ACG873_15545.
  1D-chiro-Inositol <=> 1-Keto-D-chiro-inositol. 1D-chiro-Inositol + NAD+ <=> 1-Keto-D-chiro-inositol + NADH + H+ (R09951, EC 1.1.1.369). Catalysed by myo-inositol 2-dehydrogenase / D-chiro-inositol 1-dehydrogenase: ACG873_17000, iolG, ACG873_24460, ACG873_25425.
  1-Keto-D-chiro-inositol <=> 2,4,6/3,5-Pentahydroxycyclohexanone (R09952, EC 5.3.99.11). Catalysed by 2-keto-myo-inositol isomerase: ACG873_21125, ACG873_31390.
  2-Dehydro-3-deoxy-L-fuconate <=> 2,4-Diketo-3-deoxy-L-fuconate. 2-Dehydro-3-deoxy-L-fuconate + NAD+ <=> 2,4-Diketo-3-deoxy-L-fuconate + NADH + H+ (R10690, EC 1.1.1.434). Catalysed by 2-dehydro-3-deoxy-L-fuconate 4-dehydrogenase: ACG873_04420, ACG873_24980.
  (S)-2-Aminobutanoate <=> 2-Oxobutanoate. (S)-2-Aminobutanoate + 2-Oxoglutarate <=> 2-Oxobutanoate + L-Glutamate (R10991, EC 2.6.1.42). Catalysed by branched-chain amino acid aminotransferase: ACG873_05760, ACG873_18215.
  (S)-2-Aminobutanoate <=> gamma-L-Glutamyl-L-2-aminobutyrate. ATP + L-Glutamate + (S)-2-Aminobutanoate <=> ADP + Orthophosphate + gamma-L-Glutamyl-L-2-aminobutyrate (R10993, EC 6.3.2.2). Catalysed by glutamate---cysteine ligase: ACG873_30800.
  gamma-L-Glutamyl-L-2-aminobutyrate <=> Ophthalmate. ATP + gamma-L-Glutamyl-L-2-aminobutyrate + Glycine <=> ADP + Orthophosphate + Ophthalmate (R10994, EC 6.3.2.3). Catalysed by glutathione synthase: gshB, ACG873_32230.
  H. pylori KDO2-lipid IVA <=> Stearoyl-KDO2-lipid IVA. Octadecanoyl-[acyl-carrier protein] + H. pylori KDO2-lipid IVA <=> Stearoyl-KDO2-lipid IVA + Acyl-carrier protein (R12193, EC 2.3.1.-). Catalysed by Kdo2-lipid IVA lauroyltransferase/acyltransferase: ACG873_14140.
  Acyl-[acyl-carrier protein] <=> Acyl phosphate. Acyl-[acyl-carrier protein] + Orthophosphate <=> Acyl phosphate + Acyl-carrier protein (R12240, EC 2.3.1.274). Catalysed by phosphate acyltransferase: plsX (ACG873_08575).
  Acyl-[acyl-carrier protein] + Malonyl-[acyl-carrier protein] <=> 3-Oxoacyl-[acyl-carrier protein] + CO2 + Acyl-carrier protein (R02768, EC 2.3.1.179, 2.3.1.41). Catalysed by 3-oxoacyl-[acyl-carrier-protein] synthase I: fabB; 3-oxoacyl-[acyl-carrier-protein] synthase II: fabF, ACG873_14125, ACG873_14130.

Other genes on the map
  ccoN (ACG873_03920): (GenBank) cytochrome-c oxidase, cbb3-type subunit I [K00404; EC 7.1.1.9]
  ccoO (ACG873_03925): (GenBank) cytochrome-c oxidase, cbb3-type subunit II [K00405]
  ccoP (ACG873_03935): (GenBank) cytochrome-c oxidase, cbb3-type subunit III [K00406]
  ACG873_03930: cbb3-type cytochrome oxidase subunit 3 [K00407]
  petA (ACG873_18375): (GenBank) ubiquinol-cytochrome c reductase iron-sulfur subunit [K00411; EC 7.1.1.8]
  ACG873_18370: cytochrome bc complex cytochrome b subunit [K00412]
  ACG873_18365: cytochrome c1 [K00413]
  ACG873_04925: F0F1 ATP synthase subunit A [K02108]
  ACG873_04935: F0F1 ATP synthase subunit B [K02109]
  ACG873_04940: F0F1 ATP synthase subunit B [K02109]
  ACG873_04930: F0F1 ATP synthase subunit C [K02110]
  atpA (ACG873_22980): (GenBank) F0F1 ATP synthase subunit alpha [K02111; EC 7.1.2.2, 7.2.2.1]
  atpD (ACG873_22970): (GenBank) F0F1 ATP synthase subunit beta [K02112; EC 7.1.2.2, 7.2.2.1]
  ACG873_22985: F0F1 ATP synthase subunit delta [K02113]
  ACG873_22965: F0F1 ATP synthase subunit epsilon [K02114]
  ACG873_22975: F0F1 ATP synthase subunit gamma [K02115]
  ACG873_05365: cytochrome c oxidase assembly protein [K02258]
  ctaD (ACG873_05350): (GenBank) cytochrome c oxidase subunit I [K02274; EC 7.1.1.9]
  ctaD (ACG873_24075): (GenBank) cytochrome c oxidase subunit I [K02274; EC 7.1.1.9]
  coxB (ACG873_05345): (GenBank) cytochrome c oxidase subunit II [K02275; EC 7.1.1.9]
  coxB (ACG873_14560): (GenBank) cytochrome c oxidase subunit II [K02275; EC 7.1.1.9]
  ACG873_24070: cytochrome c oxidase subunit II [K02275; EC 7.1.1.9]
  ACG873_05370: cytochrome c oxidase subunit 3 [K02276; EC 7.1.1.9]
  ACG873_24080: cytochrome c oxidase subunit 3 [K02276; EC 7.1.1.9]
  ACG873_24085: heme-copper oxidase subunit III family protein [K02276; EC 7.1.1.9]
  ACG873_21070: RbsD/FucU family protein [K02431; EC 5.1.3.29]
  ACG873_29915: O-antigen ligase family protein [K02847; EC 2.4.99.26]
  ACG873_15770: peptidoglycan D,D-transpeptidase FtsI family protein [K03587; EC 3.4.16.4]
  mtgA (ACG873_22575): (GenBank) monofunctional biosynthetic peptidoglycan transglycosylase [K03814; EC 2.4.99.28]
  ACG873_09120: NAD(P)/FAD-dependent oxidoreductase [K03885; EC 1.6.5.9]
  ACG873_05880: transglycosylase domain-containing protein [K05366; EC 2.4.99.28, 3.4.16.4]
  ACG873_12430: penicillin-binding protein 1A [K05366; EC 2.4.99.28, 3.4.16.4]
  pbpC (ACG873_16075): (GenBank) penicillin-binding protein 1C [K05367; EC 2.4.99.28]
  ACG873_09500: D-alanyl-D-alanine carboxypeptidase family protein [K07258; EC 3.4.16.4]
  ACG873_04595: c-type cytochrome [K08738]
  ACG873_04710: c-type cytochrome [K08738]
  ACG873_28555: c-type cytochrome [K08738]
  ctaD (ACG873_14555): (GenBank) cytochrome c oxidase subunit I [K15408; EC 7.1.1.9]
  ACG873_24450: LLM class flavin-dependent oxidoreductase [K26058; EC 1.14.14.181]

The pathway described above: Metabolic pathways - Mesorhizobium sp. AaZ16
KEGG pathway meaa01100

Modules complete in this genome
  Valine/isoleucine biosynthesis, pyruvate => valine / 2-oxobutanoate => isoleucine (M00019)
  Serine biosynthesis, glycerate-3P => serine (M00020)
  Cysteine biosynthesis, serine => cysteine (M00021)
  Shikimate pathway, phosphoenolpyruvate + erythrose-4P => chorismate (M00022)
  Tryptophan biosynthesis, chorismate => tryptophan (M00023)
  Ornithine biosynthesis, glutamate => ornithine (M00028)
  Adenine ribonucleotide biosynthesis, IMP => ADP,ATP (M00049)
  Guanine ribonucleotide biosynthesis, IMP => GDP,GTP (M00050)
  Pyrimidine ribonucleotide biosynthesis, UMP => UDP/UTP,CDP/CTP (M00052)
  Cytochrome c oxidase, cbb3-type (M00156)
  Polyamine biosynthesis, arginine => ornithine => putrescine (M00134)
  beta-Oxidation, acyl-CoA synthesis (M00086)
  C1-unit interconversion, prokaryotes (M00140)
  Histidine degradation, histidine => N-formiminoglutamate => glutamate (M00045)
  NADH:quinone oxidoreductase, prokaryotes (M00144)
  Succinate dehydrogenase, prokaryotes (M00149)
  Citrate cycle, second carbon oxidation, 2-oxoglutarate => oxaloacetate (M00011)
  Pentose phosphate pathway (Pentose phosphate cycle) (M00004)
  PRPP biosynthesis, ribose-5P => PRPP (M00005)
  Pentose phosphate pathway, oxidative phase, glucose-6P => ribulose-5P (M00006)
  Glutathione biosynthesis, glutamate => glutathione (M00118)
  Pantothenate biosynthesis, valine/L-aspartate => pantothenate (M00119)
  Pentose phosphate pathway, non-oxidative phase, fructose-6P => ribose-5P (M00007)
  Proline biosynthesis, glutamate => proline (M00015)
  Methionine biosynthesis, aspartate => homoserine => methionine (M00017)
  Threonine biosynthesis, aspartate => homoserine => threonine (M00018)
  Coenzyme A biosynthesis, pantothenate => CoA (M00120)
  Propanoyl-CoA metabolism, propanoyl-CoA => succinyl-CoA (M00741)
  Cytochrome bc1 complex respiratory unit (M00151)
  Cytochrome c oxidase, prokaryotes (M00155)
  UDP-Glc biosynthesis, Glc => UDP-Glc (M00549)
  Galactonate degradation, De Ley-Doudoroff pathway, galactonate => glycerate-3P (M00552)
  Betaine biosynthesis, choline => betaine (M00555)
  Assimilatory nitrate reduction, nitrate => ammonia (M00531)
  Isoleucine biosynthesis, threonine => 2-oxobutanoate => isoleucine (M00570)
  F-type ATPase, prokaryotes and chloroplasts (M00157)
  Leucine biosynthesis, 2-oxoisovalerate => 2-oxoisocaproate (M00432)
  Fatty acid biosynthesis, initiation (M00082)
  Fatty acid biosynthesis, elongation (M00083)
  Pyruvate oxidation, pyruvate => acetyl-CoA (M00307)
  Phosphatidylcholine (PC) biosynthesis, PE => PC (M00091)
  Phosphatidylethanolamine (PE) biosynthesis, PA => PS => PE (M00093)
  Reductive pentose phosphate cycle (Calvin cycle) (M00165)
  CAM (Crassulacean acid metabolism), light (M00169)
  Nitrogen fixation, nitrogen => ammonia (M00175)
  Heme biosynthesis, animals and fungi, glycine => heme (M00868)
  Arginine biosynthesis, ornithine => arginine (M00844)
  Glycogen biosynthesis, glucose-1P => glycogen/starch (M00854)
  Lipoic acid biosynthesis, plants and bacteria, octanoyl-ACP => dihydrolipoyl-E2/H (M00881)
  Proline degradation, proline => glutamate (M00970)
  Guanine ribonucleotide degradation, GMP => Urate (M00959)
  UDP-GlcNAc biosynthesis, prokaryotes, Fru-6P => UDP-GlcNAc (M00909)
  Adenine ribonucleotide degradation, AMP => Urate (M00958)
  Ectoine degradation, ectoine => aspartate (M00919)
  UDP-MurNAc biosynthesis, Fru-6P => UDP-MurNAc (M00995)
  PreQ1 biosynthesis, GTP => 7-Aminomethyl-7-deazaguanine (M00988)
  UDP-Xyl/L-Ara biosynthesis, UDP-Glc => UDP-Xyl => UDP-L-Ala (M00997)
  UDP-GlcA/GalA biosynthesis, UDP-Glc => UDP-GlcA => UDP-GalA (M00999)
  UDP-ManNAcA biosynthesis, UDP-GlcNAc => UDP-ManNAcA (M01014)
